Alternate Carbon Metabolism in Lentilactobacillus buchneri subsp. silagei CD034
Subsystem of KBase model GCF_000298115.2, a genome-scale metabolic model of Lentilactobacillus buchneri subsp. silagei CD034. It holds 6 reactions and 6 genes.
The model file names no subsystems; reactions are grouped by the subsystem or pathway that their identifiers have in BiGG, VMH, KEGG or MetaCyc, so a group may be only a fragment of its pathway.

1. Lactose galactohydrolase (rxn00816_c0), EC 3.2.1.108, 3.2.1.23
   H2O + LACT <=> D-Glucose + Galactose  (cytosol)
   Genes: LBUCD034_RS03090 or LBUCD034_RS03095

2. Maltodextrin glucosidase (maltopentaose) (rxn08934_c0)
   H2O + Maltopentaose <=> D-Glucose + Maltotetraose  (cytosol)
   Genes: LBUCD034_RS00710

3. Maltodextrin glucosidase (maltohexaose) (rxn08935_c0)
   H2O + Maltohexaose <=> D-Glucose + Maltopentaose  (cytosol)
   Genes: LBUCD034_RS00710

4. Maltodextrin glucosidase (maltotetraose) (rxn08933_c0)
   H2O + Maltotetraose <=> D-Glucose + Amylotriose  (cytosol)
   Genes: LBUCD034_RS00710

5. Maltodextrin glucosidase (maltoheptaose) (rxn08936_c0)
   H2O + Maltoheptaose <=> D-Glucose + Maltohexaose  (cytosol)
   Genes: LBUCD034_RS00710

6. Acetyl-CoA:maltose O-acetyltransferase (rxn01133_c0), EC 2.3.1.79
   Acetyl-CoA + Maltose => CoA + Acetyl-maltose  (cytosol)
   Genes: LBUCD034_RS10645 and LBUCD034_RS04115 and LBUCD034_RS09240